2702.463 (emmamglass/bacterialvaginosis_interactions): Valine, leucine and isoleucine biosynthesis
Organism: Gardnerella vaginalis
3 reactions and 3 genes.
The model file names no subsystems; reactions are grouped by the subsystem or pathway that their identifiers have in BiGG, VMH, KEGG or MetaCyc, so a group may be only a fragment of its pathway.
Gene identifiers with a prefix, such as gvg:HMPREF0421_20798, appear to be sequence matches in KEGG and can belong to other species.

reaction | equation | compartment | EC | gene rule | PMID
Valine--Pyruvate Aminotransferase | L-Valine + Pyruvate ⇌ 3-Methyl-2-oxobutanoate + L-Alanine | cytosol | 2.6.1.66 | gvg:HMPREF0421_20798 or gvh:HMPREF9231_0108 | -
Acetolactate Synthase | Pyruvate + H+ + 2-Oxobutyrate ⇌ CO2 + 2-Aceto-2-hydroxybutanoate | cytosol | 2.2.1.6 | gvh:HMPREF9231_0674 | -
(S)-2-acetolactate pyruvate-lyase (carboxylating) | 2 Pyruvate + H+ → CO2 + (2S)-2-hydroxy-2-methyl-3-oxobutanoate | cytosol | 2.2.1.6, 4.1.3.18 | gvh:HMPREF9231_0674 | -

Genes: gvg:HMPREF0421_20798, gvh:HMPREF9231_0108, gvh:HMPREF9231_0674